iMF217_v2 (mfondi/CDKL5_recombinant_production): Biotin metabolism
Organism: an organism or community that the file does not name
5 reactions and 5 genes.
The model file names no subsystems; reactions are grouped by the subsystem or pathway that their identifiers have in BiGG, VMH, KEGG or MetaCyc, so a group may be only a fragment of its pathway.

1. 6-Carboxyhexanoyl-CoA:L-alanine C-carboxyhexanoyltransferase, EC 2.3.1.47
   L-Alanine + H+ + Pimeloyl-CoA <-> CoA + CO2 + 8-Amino-7-oxononanoate  (cytosol)
   Genes: PSHA_RS07885
   Note: KEGG_RID:R03210

2. S-Adenosyl-L-methionine:8-amino-7-oxononanoate aminotransferase, EC 2.6.1.62
   S-Adenosyl-L-methionine + 8-Amino-7-oxononanoate <-> 7-8-Diaminononanoate + S-Adenosyl-4-methylthio-2-oxobutanoate  (cytosol)
   Genes: PSHA_RS07895
   Note: KEGG_RID:R03231

3. 7,8-Diaminononanoate:carbon-dioxide cyclo-ligase, EC 6.3.3.3
   ATP + CO2 + 7-8-Diaminononanoate <-> ADP + Phosphate + 3 H+ + Dethiobiotin  (cytosol)
   Genes: PSHA_RS07875
   Note: KEGG_RID:R03182

4. dethiobiotin:sulfur sulfurtransferase, EC 2.8.1.6
   2 S-Adenosyl-L-methionine + 2 H+ + S + Dethiobiotin + 2 e- <-> 2 L-Methionine + BIOT + 2 5'-Deoxyadenosine  (cytosol)
   Genes: PSHA_RS07890

5. Biotin:CoA ligase (AMP-forming), EC 6.2.1.11, 6.3.4.10, 6.3.4.11
   PPi + Biotinyl-5-AMP -> ATP + H+ + BIOT  (cytosol)
   Genes: GapFill
   Note: KEGG_RID:R01074
PROTEIN_CLASS:6.2.1.11